Glycerophospholipid metabolism in Bradyrhizobium icense
Subsystem of KBase model GCF_001693385.1, a genome-scale metabolic model of Bradyrhizobium icense. It holds 105 reactions and 19 genes.
The model file names no subsystems; reactions are grouped by the subsystem or pathway that their identifiers have in BiGG, VMH, KEGG or MetaCyc, so a group may be only a fragment of its pathway.

1. Lysophospholipase L1 (2-acylglycerophosphoethanolamine, n-C16:1) (periplasm), EC 3.1.1.5
   H2O + 1-Acyl-sn-glycero-3-phosphoethanolamine hexadec-9-enoyl <-> H+ + Glycerophosphoethanolamine + hexadecenoate  (cytosol)
   Genes: LMTR13_RS06365 or LMTR13_RS33910

2. Lysophospholipase L2 (2-acylglycerophosphoethanolamine, n-C12:0), EC 3.1.1.5
   H2O + 2-Acyl-sn-glycero-3-phosphoethanolamine dodecanoyl <-> H+ + Glycerophosphoethanolamine + ddca  (cytosol)
   Genes: LMTR13_RS06365 or LMTR13_RS33910

3. Lysophospholipase L1 (2-acylglycerophosphoethanolamine, n-C18:1) (periplasm), EC 3.1.1.5
   H2O + L-2-Lysophosphatidylethanolamine <-> H+ + Glycerophosphoethanolamine + octadecenoate  (cytosol)
   Genes: LMTR13_RS06365 or LMTR13_RS33910

4. Lysophospholipase L2 (2-acylglycerophosphoethanolamine, n-C16:0), EC 3.1.1.5
   H2O + 2-Acyl-sn-glycero-3-phosphoethanolamine (n-C16:0) <-> H+ + Palmitate + Glycerophosphoethanolamine  (cytosol)
   Genes: LMTR13_RS06365 or LMTR13_RS33910

5. Lysophospholipase L1 (2-acylglycerophosphotidate, n-C16:0) (periplasm), EC 3.1.1.5
   H2O + 1-hexadecanoyl-sn-glycerol 3-phosphate <-> 2 H+ + Glycerol-3-phosphate + Palmitate  (cytosol)
   Genes: LMTR13_RS06365 or LMTR13_RS33910

6. Lysophospholipase L2 (2-acylglycerophosphotidate, n-C12:0), EC 3.1.1.5
   H2O + 2-dodecanoyl-sn-glycerol 3-phosphate <-> 2 H+ + Glycerol-3-phosphate + ddca  (cytosol)
   Genes: LMTR13_RS06365 or LMTR13_RS33910

7. Lysophospholipase L1 (2-acylglycerophosphotidate, n-C12:0) (periplasm), EC 3.1.1.5
   H2O + 1-dodecanoyl-sn-glycerol 3-phosphate <-> H+ + Glycerol-3-phosphate + ddca  (cytosol)
   Genes: LMTR13_RS06365 or LMTR13_RS33910

8. Lysophospholipase L2 (2-acylglycerophosphotidate, n-C18:1), EC 3.1.1.5
   H2O + 2-octadec-11-enoyl-sn-glycerol 3-phosphate <-> 2 H+ + Glycerol-3-phosphate + octadecenoate  (cytosol)
   Genes: LMTR13_RS06365 or LMTR13_RS33910

9. Lysophospholipase L1 (2-acylglycerophosphotidate, n-C18:1) (periplasm), EC 3.1.1.5
   H2O + 1-octadec-11-enoyl-sn-glycerol 3-phosphate <-> 2 H+ + Glycerol-3-phosphate + octadecenoate  (cytosol)
   Genes: LMTR13_RS06365 or LMTR13_RS33910

10. sn-Glycerol-3-phosphate:NADP+ 2-oxidoreductase, EC 1.1.1.94
   NADP + Glycerol-3-phosphate <-> NADPH + H+ + Glycerone-phosphate  (cytosol)
   Genes: LMTR13_RS38305

11. sn-Glycerol-3-phosphate:NAD+ 2-oxidoreductase, EC 1.1.1.8, 1.1.1.94
   NAD + Glycerol-3-phosphate <-> NADH + H+ + Glycerone-phosphate  (cytosol)
   Genes: LMTR13_RS38305

12. sn-Glycerol-3-phosphate:(acceptor) 2-oxidoreductase, EC 1.1.5.3, 1.1.99.5
   FAD + H+ + Glycerol-3-phosphate <-> Glycerone-phosphate + FADH2  (cytosol)
   Genes: LMTR13_RS31855

13. glycerol-3-phosphate acyltransferase (C18:0), EC 2.3.1.15
   H+ + Glycerol-3-phosphate + Octadecanoyl-ACP -> ACP + 1-octadecanoyl-sn-glycerol 3-phosphate  (cytosol)
   Genes: LMTR13_RS18380 and LMTR13_RS17940

14. Lysophospholipase L1 (2-acylglycerophosphotidate, n-C18:0) (periplasm), EC 3.1.1.5
   H2O + 1-octadecanoyl-sn-glycerol 3-phosphate <-> H+ + Glycerol-3-phosphate + ocdca  (cytosol)
   Genes: LMTR13_RS06365 or LMTR13_RS33910

15. Phosphatidylglycerol synthase (n-C16:0), EC 2.7.8.5
   Glycerol-3-phosphate + CDP-1,2-dihexadecanoylglycerol <-> CMP + Phosphatidylglycerophosphate dihexadecanoyl  (cytosol)
   Genes: LMTR13_RS22285 and LMTR13_RS33155

16. phosphatidylglycerol phosphate phosphatase (n-C16:0), EC 3.1.3.27
   H2O + Phosphatidylglycerophosphate dihexadecanoyl -> Phosphate + H+ + Phosphatidylglycerol dihexadecanoyl  (cytosol)
   Genes: LMTR13_RS20760

17. Phosphatidylglycerol synthase (n-C18:1), EC 2.7.8.5
   Glycerol-3-phosphate + CDP-1,2-dioctadec-11-enoylglycerol <-> CMP + Phosphatidylglycerophosphate dioctadec-11-enoyl  (cytosol)
   Genes: LMTR13_RS22285 and LMTR13_RS33155

18. phosphatidylglycerol phosphate phosphatase (n-C18:1), EC 3.1.3.27
   H2O + Phosphatidylglycerophosphate dioctadec-11-enoyl -> Phosphate + H+ + Phosphatidylglycerol dioctadec-11-enoyl  (cytosol)
   Genes: LMTR13_RS20760

19. Lysophospholipase L2 (2-acylglycerophosphotidate, n-C18:0), EC 3.1.1.5
   H2O + 2-octadecanoyl-sn-glycerol 3-phosphate <-> 2 H+ + Glycerol-3-phosphate + ocdca  (cytosol)
   Genes: LMTR13_RS06365 or LMTR13_RS33910

20. Lysophospholipase L2 (2-acylglycerophosphotidate, n-C16:1), EC 3.1.1.5
   H2O + 2-hexadec-9-enoyl-sn-glycerol 3-phosphate <-> 2 H+ + Glycerol-3-phosphate + hexadecenoate  (cytosol)
   Genes: LMTR13_RS06365 or LMTR13_RS33910

21. glycerol-3-phosphate acyltransferase (C12:0), EC 2.3.1.15
   Glycerol-3-phosphate + Dodecanoyl-ACP -> ACP + 1-dodecanoyl-sn-glycerol 3-phosphate  (cytosol)
   Genes: LMTR13_RS18380 and LMTR13_RS17940

22. 1-tetradecanoyl-sn-glycerol 3-phosphate O-acyltransferase (n-C12:0), EC 2.3.1.51
   H+ + Dodecanoyl-ACP + 1-dodecanoyl-sn-glycerol 3-phosphate -> ACP + 1,2-didodecanoyl-sn-glycerol 3-phosphate  (cytosol)
   Genes: LMTR13_RS16070

23. CDP-diacylglycerol synthetase (n-C12:0), EC 2.7.7.41
   CTP + 1,2-didodecanoyl-sn-glycerol 3-phosphate <-> PPi + H+ + CDP-1,2-didodecanoylglycerol  (cytosol)
   Genes: LMTR13_RS19010

24. Phosphatidylserine syntase (n-C12:0), EC 2.7.8.8
   L-Serine + CDP-1,2-didodecanoylglycerol -> CMP + 2 H+ + phosphatidylserine didodecanoyl  (cytosol)
   Genes: LMTR13_RS14805

25. Phosphatidylserine decarboxylase (n-C12:0), EC 4.1.1.65
   2 H+ + phosphatidylserine didodecanoyl <-> CO2 + phosphatidylethanolamine didodecanoyl  (cytosol)
   Genes: LMTR13_RS14800

26. Phosphatidylglycerol synthase (n-C12:0), EC 2.7.8.5
   Glycerol-3-phosphate + CDP-1,2-didodecanoylglycerol <-> CMP + Phosphatidylglycerophosphate didodecanoyl  (cytosol)
   Genes: LMTR13_RS22285 and LMTR13_RS33155

27. phosphatidylglycerol phosphate phosphatase (n-C14:0), EC 3.1.3.27
   H2O + Phosphatidylglycerophosphate didodecanoyl -> Phosphate + H+ + Phosphatidylglycerol didodecanoyl  (cytosol)
   Genes: LMTR13_RS20760

28. diacylglycerol kinase (n-C12:0), EC 2.7.1.107
   ATP + 1,2-Diacyl-sn-glycerol didodecanoyl <-> ADP + 1,2-didodecanoyl-sn-glycerol 3-phosphate  (cytosol)
   Genes: LMTR13_RS14720

29. Phosphatidylglycerol synthase (n-C18:0), EC 2.7.8.5
   Glycerol-3-phosphate + CDP-1,2-dioctadecanoylglycerol <-> CMP + Phosphatidylglycerophosphate dioctadecanoyl  (cytosol)
   Genes: LMTR13_RS22285 and LMTR13_RS33155

30. phosphatidylglycerol phosphate phosphatase (n-C18:0), EC 3.1.3.27
   H2O + Phosphatidylglycerophosphate dioctadecanoyl -> Phosphate + H+ + Phosphatidylglycerol dioctadecanoyl  (cytosol)
   Genes: LMTR13_RS20760

31. Lysophospholipase L2 (2-acylglycerophosphotidate, n-C16:0), EC 3.1.1.5
   H2O + 2-hexadecanoyl-sn-glycerol 3-phosphate <-> 2 H+ + Glycerol-3-phosphate + Palmitate  (cytosol)
   Genes: LMTR13_RS06365 or LMTR13_RS33910

32. glycerol-3-phosphate acyltransferase (C14:0), EC 2.3.1.15
   Glycerol-3-phosphate + Myristoyl-ACP -> ACP + 1-tetradecanoyl-sn-glycerol 3-phosphate  (cytosol)
   Genes: LMTR13_RS18380 and LMTR13_RS17940

33. 1-tetradecanoyl-sn-glycerol 3-phosphate O-acyltransferase (n-C14:0), EC 2.3.1.51
   H+ + Myristoyl-ACP + 1-tetradecanoyl-sn-glycerol 3-phosphate -> ACP + 1,2-ditetradecanoyl-sn-glycerol 3-phosphate  (cytosol)
   Genes: LMTR13_RS16070

34. CDP-diacylglycerol synthetase (n-C14:0), EC 2.7.7.41
   CTP + 1,2-ditetradecanoyl-sn-glycerol 3-phosphate <-> PPi + H+ + CDP-1,2-ditetradecanoylglycerol  (cytosol)
   Genes: LMTR13_RS19010

35. Phosphatidylserine syntase (n-C14:0), EC 2.7.8.8
   L-Serine + CDP-1,2-ditetradecanoylglycerol -> CMP + 2 H+ + phosphatidylserine ditetradecanoyl  (cytosol)
   Genes: LMTR13_RS14805

36. Phosphatidylserine decarboxylase (n-C14:0), EC 4.1.1.65
   2 H+ + phosphatidylserine ditetradecanoyl <-> CO2 + phosphatidylethanolamine ditetradecanoyl  (cytosol)
   Genes: LMTR13_RS14800

37. Phosphatidylglycerol synthase (n-C14:0), EC 2.7.8.5
   Glycerol-3-phosphate + CDP-1,2-ditetradecanoylglycerol <-> CMP + Phosphatidylglycerophosphate ditetradecanoyl  (cytosol)
   Genes: LMTR13_RS33155 and LMTR13_RS22285

38. phosphatidylglycerol phosphate phosphatase (n-C14:0), EC 3.1.3.27
   H2O + Phosphatidylglycerophosphate ditetradecanoyl -> Phosphate + H+ + Phosphatidylglycerol ditetradecanoyl  (cytosol)
   Genes: LMTR13_RS20760

39. diacylglycerol kinase (n-C14:0), EC 2.7.1.107
   ATP + 1,2-Diacyl-sn-glycerol ditetradecanoyl <-> ADP + 1,2-ditetradecanoyl-sn-glycerol 3-phosphate  (cytosol)
   Genes: LMTR13_RS14720

40. Lysophospholipase L1 (2-acylglycerophosphotidate, n-C14:0) (periplasm), EC 3.1.1.5
   H2O + 1-tetradecanoyl-sn-glycerol 3-phosphate <-> H+ + Glycerol-3-phosphate + Myristic acid  (cytosol)
   Genes: LMTR13_RS06365 or LMTR13_RS33910

41. glycerol-3-phosphate acyltransferase (C18:1), EC 2.3.1.15
   2 H+ + Glycerol-3-phosphate + Octadecenoyl-ACP -> ACP + 1-octadec-11-enoyl-sn-glycerol 3-phosphate  (cytosol)
   Genes: LMTR13_RS18380 and LMTR13_RS17940

42. 1-octadec-7-enoyl-sn-glycerol 3-phosphate O-acyltransferase (n-C18:1), EC 2.3.1.51
   H+ + Octadecenoyl-ACP + 1-octadec-11-enoyl-sn-glycerol 3-phosphate -> ACP + 1,2-dioctadec-11-enoyl-sn-glycerol 3-phosphate  (cytosol)
   Genes: LMTR13_RS16070

43. diacylglycerol kinase (n-C18:1), EC 2.7.1.107
   ATP + 1,2-Diacyl-sn-glycerol dioctadec-11-enoyl <-> ADP + 1,2-dioctadec-11-enoyl-sn-glycerol 3-phosphate  (cytosol)
   Genes: LMTR13_RS14720

44. CDP-diacylglycerol synthetase (n-C18:1), EC 2.7.7.41
   CTP + 1,2-dioctadec-11-enoyl-sn-glycerol 3-phosphate <-> PPi + H+ + CDP-1,2-dioctadec-11-enoylglycerol  (cytosol)
   Genes: LMTR13_RS19010

45. Phosphatidylserine syntase (n-C18:1), EC 2.7.8.8
   L-Serine + CDP-1,2-dioctadec-11-enoylglycerol -> CMP + 2 H+ + phosphatidylserine dioctadec-11-enoyl  (cytosol)
   Genes: LMTR13_RS14805

46. Phosphatidylserine decarboxylase (n-C18:1), EC 4.1.1.65
   2 H+ + phosphatidylserine dioctadec-11-enoyl <-> CO2 + phosphatidylethanolamine dioctadec-11-enoyl  (cytosol)
   Genes: LMTR13_RS14800

47. Phosphatidylglycerol synthase (n-C14:1), EC 2.7.8.5
   Glycerol-3-phosphate + CDP-1,2-ditetradec-7-enoylglycerol <-> CMP + Phosphatidylglycerophosphate ditetradec-7-enoyl  (cytosol)
   Genes: LMTR13_RS33155 and LMTR13_RS22285

48. phosphatidylglycerol phosphate phosphatase (n-C14:1), EC 3.1.3.27
   H2O + Phosphatidylglycerophosphate ditetradec-7-enoyl -> Phosphate + H+ + Phosphatidylglycerol ditetradec-7-enoyl  (cytosol)
   Genes: LMTR13_RS20760

49. Lysophospholipase L2 (2-acylglycerophosphotidate, n-C14:0), EC 3.1.1.5
   H2O + 2-tetradecanoyl-sn-glycerol 3-phosphate <-> 2 H+ + Glycerol-3-phosphate + Myristic acid  (cytosol)
   Genes: LMTR13_RS06365 or LMTR13_RS33910

50. glycerol-3-phosphate acyltransferase (C14:1), EC 2.3.1.15
   2 H+ + Glycerol-3-phosphate + Tetradecenoyl-ACP -> ACP + 1-tetradec-7-enoyl-sn-glycerol 3-phosphate  (cytosol)
   Genes: LMTR13_RS18380 and LMTR13_RS17940

51. Lysophospholipase L1 (2-acylglycerophosphotidate, n-C14:1) (periplasm), EC 3.1.1.5
   H2O + 1-tetradec-7-enoyl-sn-glycerol 3-phosphate -> 2 H+ + Glycerol-3-phosphate + tetradecenoate  (cytosol)
   Genes: LMTR13_RS06365 or LMTR13_RS33910

52. glycerol-3-phosphate acyltransferase (C16:1), EC 2.3.1.15
   2 H+ + Glycerol-3-phosphate + Hexadecenoyl-ACP -> ACP + 1-hexadec-9-enoyl-sn-glycerol 3-phosphate  (cytosol)
   Genes: LMTR13_RS18380 and LMTR13_RS17940

53. 1-hexadec-7-enoyl-sn-glycerol 3-phosphate O-acyltransferase (n-C16:1), EC 2.3.1.51
   H+ + Hexadecenoyl-ACP + 1-hexadec-9-enoyl-sn-glycerol 3-phosphate -> ACP + 1,2-dihexadec-9-enoyl-sn-glycerol 3-phosphate  (cytosol)
   Genes: LMTR13_RS16070

54. CDP-diacylglycerol synthetase (n-C16:1), EC 2.7.7.41
   CTP + 1,2-dihexadec-9-enoyl-sn-glycerol 3-phosphate <-> PPi + H+ + CDP-1,2-dihexadec-9-enoylglycerol  (cytosol)
   Genes: LMTR13_RS19010

55. Phosphatidylserine syntase (n-C16:1), EC 2.7.8.8
   L-Serine + CDP-1,2-dihexadec-9-enoylglycerol -> CMP + 2 H+ + phosphatidylserine dihexadec-9-enoyl  (cytosol)
   Genes: LMTR13_RS14805

56. Phosphatidylserine decarboxylase (n-C16:1), EC 4.1.1.65
   2 H+ + phosphatidylserine dihexadec-9-enoyl <-> CO2 + phosphatidylethanolamine dihexadec-9enoyl  (cytosol)
   Genes: LMTR13_RS14800

57. Phosphatidylglycerol synthase (n-C16:1), EC 2.7.8.5
   Glycerol-3-phosphate + CDP-1,2-dihexadec-9-enoylglycerol <-> CMP + Phosphatidylglycerophosphate dihexadec-9-enoyl  (cytosol)
   Genes: LMTR13_RS33155 and LMTR13_RS22285

58. phosphatidylglycerol phosphate phosphatase (n-C16:1), EC 3.1.3.27
   H2O + Phosphatidylglycerophosphate dihexadec-9-enoyl -> Phosphate + H+ + Phosphatidylglycerol dihexadec-9-enoyl  (cytosol)
   Genes: LMTR13_RS20760

59. diacylglycerol kinase (n-C16:1), EC 2.7.1.107
   ATP + 1,2-Diacyl-sn-glycerol dihexadec-9-enoyl <-> ADP + 1,2-dihexadec-9-enoyl-sn-glycerol 3-phosphate  (cytosol)
   Genes: LMTR13_RS14720

60. Lysophospholipase L1 (2-acylglycerophosphotidate, n-C16:1) (periplasm), EC 3.1.1.5
   H2O + 1-hexadec-9-enoyl-sn-glycerol 3-phosphate <-> 2 H+ + Glycerol-3-phosphate + hexadecenoate  (cytosol)
   Genes: LMTR13_RS06365 or LMTR13_RS33910

61. glycerol-3-phosphate acyltransferase (C16:0), EC 2.3.1.15
   2 H+ + Glycerol-3-phosphate + Palmitoyl-ACP -> ACP + 1-hexadecanoyl-sn-glycerol 3-phosphate  (cytosol)
   Genes: LMTR13_RS18380 and LMTR13_RS17940

62. 1-hexadecanoyl-sn-glycerol 3-phosphate O-acyltransferase (n-C16:0), EC 2.3.1.51
   H+ + Palmitoyl-ACP + 1-hexadecanoyl-sn-glycerol 3-phosphate -> ACP + 1,2-dihexadecanoyl-sn-glycerol 3-phosphate  (cytosol)
   Genes: LMTR13_RS16070

63. diacylglycerol kinase (n-C16:0), EC 2.7.1.107
   ATP + 1,2-Diacyl-sn-glycerol dihexadecanoyl <-> ADP + 1,2-dihexadecanoyl-sn-glycerol 3-phosphate  (cytosol)
   Genes: LMTR13_RS14720

64. CDP-diacylglycerol synthetase (n-C16:0), EC 2.7.7.41
   CTP + 1,2-dihexadecanoyl-sn-glycerol 3-phosphate <-> PPi + H+ + CDP-1,2-dihexadecanoylglycerol  (cytosol)
   Genes: LMTR13_RS19010

65. Phosphatidylserine syntase (n-C16:0), EC 2.7.8.8
   L-Serine + CDP-1,2-dihexadecanoylglycerol -> CMP + 2 H+ + phosphatidylserine dihexadecanoyl  (cytosol)
   Genes: LMTR13_RS14805

66. Phosphatidylserine decarboxylase (n-C16:0), EC 4.1.1.65
   2 H+ + phosphatidylserine dihexadecanoyl <-> CO2 + phosphatidylethanolamine dihexadecanoyl  (cytosol)
   Genes: LMTR13_RS14800

67. Lysophospholipase L1 (2-acylglycerophosphoglycerol, n-C16:1) (periplasm), EC 3.1.1.5
   H2O + 1-Acyl-sn-glycero-3-phosphoglycerol hexadec-9-enoyl <-> H+ + Glycerophosphoglycerol + hexadecenoate  (cytosol)
   Genes: LMTR13_RS06365 or LMTR13_RS33910

68. Glycerophosphodiester phosphodiesterase (Glycerophosphoglycerol), EC 3.1.4.46
   H2O + Glycerophosphoglycerol -> H+ + Glycerol-3-phosphate + Glycerol  (cytosol)
   Genes: LMTR13_RS17080 and LMTR13_RS22005 and LMTR13_RS17805

69. Lysophospholipase L2 (2-acylglycerophosphoglycerol, n-C12:0), EC 3.1.1.5
   H2O + 2-Acyl-sn-glycero-3-phosphoglycerol dodecanoyl <-> H+ + ddca + Glycerophosphoglycerol  (cytosol)
   Genes: LMTR13_RS06365 or LMTR13_RS33910

70. Lysophospholipase L1 (2-acylglycerophosphoethanolamine, n-C12:0) (periplasm), EC 3.1.1.5
   H2O + 1-Acyl-sn-glycero-3-phosphoethanolamine dodecanoyl <-> H+ + Glycerophosphoethanolamine + ddca  (cytosol)
   Genes: LMTR13_RS06365 or LMTR13_RS33910

71. Lysophospholipase L2 (2-acylglycerophosphoethanolamine, n-C18:1), EC 3.1.1.5
   H2O + 2-Acyl-sn-glycero-3-phosphoethanolamine octadec-11-enoyl <-> H+ + Glycerophosphoethanolamine + octadecenoate  (cytosol)
   Genes: LMTR13_RS06365 or LMTR13_RS33910

72. Lysophospholipase L2 (2-acylglycerophosphoethanolamine, n-C14:0), EC 3.1.1.5
   H2O + 2-Acyl-sn-glycero-3-phosphoethanolamine tetradecanoyl <-> H+ + Glycerophosphoethanolamine + Myristic acid  (cytosol)
   Genes: LMTR13_RS06365 or LMTR13_RS33910

73. Lysophospholipase L2 (2-acylglycerophosphoethanolamine, n-C18:0), EC 3.1.1.5
   H2O + 2-Acyl-sn-glycero-3-phosphoethanolamine (n-C18:0) <-> H+ + Glycerophosphoethanolamine + ocdca  (cytosol)
   Genes: LMTR13_RS06365 or LMTR13_RS33910

74. Lysophospholipase L1 (2-acylglycerophosphoethanolamine, n-C14:0) (periplasm), EC 3.1.1.5
   H2O + 1-Acyl-sn-glycero-3-phosphoethanolamine tetradecanoyl <-> H+ + Glycerophosphoethanolamine + Myristic acid  (cytosol)
   Genes: LMTR13_RS06365 or LMTR13_RS33910

75. sn-Glycero-3-phosphoethanolamine glycerophosphohydrolase, EC 3.1.4.2, 3.1.4.46
   H2O + Glycerophosphoethanolamine -> H+ + Glycerol-3-phosphate + Aminoethanol  (cytosol)
   Genes: LMTR13_RS17080 and LMTR13_RS22005 and LMTR13_RS17805

76. ethanolamine ammonia-lyase (acetaldehyde-forming), EC 4.3.1.7
   Aminoethanol -> NH3 + Acetaldehyde  (cytosol)
   Genes: LMTR13_RS28380 or LMTR13_RS28370

77. Lysophospholipase L1 (2-acylglycerophosphoethanolamine, n-C16:0) (periplasm), EC 3.1.1.5
   H2O + 1-Acyl-sn-glycero-3-phosphoethanolamine hexadecanoyl <-> H+ + Palmitate + Glycerophosphoethanolamine  (cytosol)
   Genes: LMTR13_RS06365 or LMTR13_RS33910

78. Lysophospholipase L1 (2-acylglycerophosphoglycerol, n-C16:0) (periplasm), EC 3.1.1.5
   H2O + 1-Acyl-sn-glycero-3-phosphoglycerol hexadecanoyl <-> H+ + Palmitate + Glycerophosphoglycerol  (cytosol)
   Genes: LMTR13_RS06365 or LMTR13_RS33910

79. Lysophospholipase L2 (2-acylglycerophosphoglycerol, n-C16:0), EC 3.1.1.5
   H2O + 2-Acyl-sn-glycero-3-phosphoglycerol hexadecanoyl <-> H+ + Palmitate + Glycerophosphoglycerol  (cytosol)
   Genes: LMTR13_RS06365 or LMTR13_RS33910

80. Lysophospholipase L1 (2-acylglycerophosphoglycerol, n-C18:0) (periplasm), EC 3.1.1.5
   H2O + 1-Acyl-sn-glycero-3-phosphoglycerol octadecanoyl <-> H+ + ocdca + Glycerophosphoglycerol  (cytosol)
   Genes: LMTR13_RS06365 or LMTR13_RS33910

81. Lysophospholipase L2 (2-acylglycerophosphoglycerol, n-C18:0), EC 3.1.1.5
   H2O + 2-Acyl-sn-glycero-3-phosphoglycerol octadecanoyl <-> H+ + ocdca + Glycerophosphoglycerol  (cytosol)
   Genes: LMTR13_RS06365 or LMTR13_RS33910

82. Lysophospholipase L1 (2-acylglycerophosphoglycerol, n-C14:1) (periplasm), EC 3.1.1.5
   H2O + 1-Acyl-sn-glycero-3-phosphoglycerol tetradec-7-enoyl <-> H+ + Glycerophosphoglycerol + tetradecenoate  (cytosol)
   Genes: LMTR13_RS06365 or LMTR13_RS33910

83. Lysophospholipase L2 (2-acylglycerophosphoglycerol, n-C14:0), EC 3.1.1.5
   H2O + 2-Acyl-sn-glycero-3-phosphoglycerol tetradecanoyl <-> H+ + Glycerophosphoglycerol + Myristic acid  (cytosol)
   Genes: LMTR13_RS06365 or LMTR13_RS33910

84. Lysophospholipase L2 (2-acylglycerophosphoglycerol, n-C18:1), EC 3.1.1.5
   H2O + 2-Acyl-sn-glycero-3-phosphoglycerol octadec-11-enoyl <-> H+ + Glycerophosphoglycerol + octadecenoate  (cytosol)
   Genes: LMTR13_RS06365 or LMTR13_RS33910

85. Lysophospholipase L1 (2-acylglycerophosphoglycerol, n-C12:0) (periplasm), EC 3.1.1.5
   H2O + 1-Acyl-sn-glycero-3-phosphoglycerol dodecanoyl <-> H+ + ddca + Glycerophosphoglycerol  (cytosol)
   Genes: LMTR13_RS06365 or LMTR13_RS33910

86. Lysophospholipase L1 (2-acylglycerophosphoglycerol, n-C14:0) (periplasm), EC 3.1.1.5
   H2O + 1-Acyl-sn-glycero-3-phosphoglycerol tetradecanoyl <-> H+ + Glycerophosphoglycerol + Myristic acid  (cytosol)
   Genes: LMTR13_RS06365 or LMTR13_RS33910

87. Lysophospholipase L1 (2-acylglycerophosphoglycerol, n-C18:1) (periplasm), EC 3.1.1.5
   H2O + 1-Acyl-sn-glycero-3-phosphoglycerol octadec-11-enoyl <-> H+ + Glycerophosphoglycerol + octadecenoate  (cytosol)
   Genes: LMTR13_RS06365 or LMTR13_RS33910

88. Lysophospholipase L2 (2-acylglycerophosphoglycerol, n-C16:1), EC 3.1.1.5
   H2O + 2-Acyl-sn-glycero-3-phosphoglycerol hexadec-9-enoyl <-> H+ + Glycerophosphoglycerol + hexadecenoate  (cytosol)
   Genes: LMTR13_RS06365 or LMTR13_RS33910

89. Lysophospholipase L2 (2-acylglycerophosphoethanolamine, n-C16:1), EC 3.1.1.5
   H2O + 2-Acyl-sn-glycero-3-phosphoethanolamine hexadec-9-enoyl <-> H+ + Glycerophosphoethanolamine + hexadecenoate  (cytosol)
   Genes: LMTR13_RS06365 or LMTR13_RS33910

90. Lysophospholipase L1 (2-acylglycerophosphoethanolamine, n-C14:1) (periplasm), EC 3.1.1.5
   H2O + 1-Acyl-sn-glycero-3-phosphoethanolamine tetradec-7-enoyl <-> H+ + Glycerophosphoethanolamine + tetradecenoate  (cytosol)
   Genes: LMTR13_RS06365 or LMTR13_RS33910

91. 1-tetradec-7-enoyl-sn-glycerol 3-phosphate O-acyltransferase (n-C14:1), EC 2.3.1.51
   H+ + Tetradecenoyl-ACP + 1-tetradec-7-enoyl-sn-glycerol 3-phosphate -> ACP + 1,2-ditetradec-7-enoyl-sn-glycerol 3-phosphate  (cytosol)
   Genes: LMTR13_RS16070

92. diacylglycerol kinase (n-C14:1), EC 2.7.1.107
   ATP + 1,2-Diacyl-sn-glycerol ditetradec-7-enoyl <-> ADP + 1,2-ditetradec-7-enoyl-sn-glycerol 3-phosphate  (cytosol)
   Genes: LMTR13_RS14720

93. CDP-diacylglycerol synthetase (n-C14:1), EC 2.7.7.41
   CTP + 1,2-ditetradec-7-enoyl-sn-glycerol 3-phosphate <-> PPi + H+ + CDP-1,2-ditetradec-7-enoylglycerol  (cytosol)
   Genes: LMTR13_RS19010

94. Phosphatidylserine syntase (n-C14:1), EC 2.7.8.8
   L-Serine + CDP-1,2-ditetradec-7-enoylglycerol -> CMP + 2 H+ + phosphatidylserine ditetradec-7-enoyl  (cytosol)
   Genes: LMTR13_RS14805

95. Phosphatidylserine decarboxylase (n-C14:1), EC 4.1.1.65
   2 H+ + phosphatidylserine ditetradec-7-enoyl <-> CO2 + phosphatidylethanolamine ditetradec-7-enoyl  (cytosol)
   Genes: LMTR13_RS14800

96. 1-octadecanoyl-sn-glycerol 3-phosphate O-acyltransferase (n-C18:0), EC 2.3.1.51
   2 H+ + Octadecanoyl-ACP + 1-octadecanoyl-sn-glycerol 3-phosphate -> ACP + 1,2-dioctadecanoyl-sn-glycerol 3-phosphate  (cytosol)
   Genes: LMTR13_RS16070

97. CDP-diacylglycerol synthetase (n-C18:0), EC 2.7.7.41
   CTP + 1,2-dioctadecanoyl-sn-glycerol 3-phosphate <-> PPi + H+ + CDP-1,2-dioctadecanoylglycerol  (cytosol)
   Genes: LMTR13_RS19010

98. Phosphatidylserine syntase (n-C18:0), EC 2.7.8.8
   L-Serine + CDP-1,2-dioctadecanoylglycerol -> CMP + 2 H+ + phosphatidylserine dioctadecanoyl  (cytosol)
   Genes: LMTR13_RS14805

99. Phosphatidylserine decarboxylase (n-C18:0), EC 4.1.1.65
   2 H+ + phosphatidylserine dioctadecanoyl <-> CO2 + phosphatidylethanolamine dioctadecanoyl  (cytosol)
   Genes: LMTR13_RS14800

100. diacylglycerol kinase (n-C18:0), EC 2.7.1.107
   ATP + 1,2-Diacyl-sn-glycerol dioctadecanoyl <-> ADP + 1,2-dioctadecanoyl-sn-glycerol 3-phosphate  (cytosol)
   Genes: LMTR13_RS14720

101. sn-Glycero-3-phosphocholine glycerophosphohydrolase, EC 3.1.4.2, 3.1.4.46
   H2O + Glycerophosphocholine -> H+ + Glycerol-3-phosphate + Choline  (cytosol)
   Genes: LMTR13_RS17080 and LMTR13_RS22005 and LMTR13_RS17805

102. Lysophospholipase L2 (2-acylglycerophosphoglycerol, n-C14:1), EC 3.1.1.5
   H2O + 2-Acyl-sn-glycero-3-phosphoglycerol tetradec-7-enoyl -> H+ + Glycerophosphoglycerol + tetradecenoate  (cytosol)
   Genes: LMTR13_RS06365 or LMTR13_RS33910

103. Lysophospholipase L2 (2-acylglycerophosphoethanolamine, n-C14:1), EC 3.1.1.5
   H2O + 2-Acyl-sn-glycero-3-phosphoethanolamine tetradec-7-enoyl -> H+ + Glycerophosphoethanolamine + tetradecenoate  (cytosol)
   Genes: LMTR13_RS06365 or LMTR13_RS33910

104. Lysophospholipase L1 (2-acylglycerophosphoethanolamine, n-C18:0) (periplasm), EC 3.1.1.5
   H2O + H+ + L-2-Lysophosphatidylethanolamine -> Glycerophosphoethanolamine + ocdca  (cytosol)
   Genes: LMTR13_RS06365 or LMTR13_RS33910

105. Lysophospholipase L2 (2-acylglycerophosphotidate, n-C14:1), EC 3.1.1.5
   H2O + 2-tetradec-7-enoyl-sn-glycerol 3-phosphate -> 2 H+ + Glycerol-3-phosphate + tetradecenoate  (cytosol)
   Genes: LMTR13_RS06365 or LMTR13_RS33910

Genes: LMTR13_RS06365, LMTR13_RS33910, LMTR13_RS16070, LMTR13_RS28380, LMTR13_RS28370, LMTR13_RS14720, LMTR13_RS19010, LMTR13_RS14805, LMTR13_RS17080, LMTR13_RS22005, LMTR13_RS17805, LMTR13_RS14800, LMTR13_RS20760, LMTR13_RS38305, LMTR13_RS18380, LMTR13_RS17940, LMTR13_RS22285, LMTR13_RS33155, LMTR13_RS31855